One subsystem of AGORA 1.03 Enterobacter asburiae LF7a, a genome-scale metabolic model of Enterobacter asburiae LF7a: 19 reactions and 22 genes.

1. L-fuculose 1-phosphate aldolase, EC 4.1.2.17
   L-Fuculose 1-phosphate <=> Dihydroxyacetone phosphate + (S)-lactaldehyde  (cytosol)
   Genes: g.27062.CDS.3089

2. D-Fructose 1-Phosphate D-Glyceraldehyde-3-Phosphate-Lyase, EC 4.1.2.13
   D-Fructose 1-phosphate <=> Dihydroxyacetone phosphate + D-Glyceraldehyde  (cytosol)
   Genes: g.27062.CDS.3529

3. Rhamnulose-1-phosphate aldolase, EC 4.1.2.19
   L-Rhamnulose 1-phosphate <=> Dihydroxyacetone phosphate + (S)-lactaldehyde  (cytosol)

4. Triokinase, EC 2.7.1.28
   ATP + D-Glyceraldehyde => ADP + Glyceraldehyde 3-phosphate + H+  (cytosol)
   Genes: g.27062.CDS.3647 or g.27062.CDS.3426

5. Fucokinase, EC 2.7.1.52
   ATP + L-fucose => ADP + L-Fucose 1-phosphate + H+  (cytosol)
   Genes: g.27062.CDS.3195

6. Hexokinase (D-Mannose:ATP), EC 2.7.1.1, 2.7.1.7
   ATP + D-Mannose => ADP + H+ + D-Mannose 6-phosphate  (cytosol)

7. Mannose-6-Phosphate Isomerase, EC 5.3.1.8
   D-Mannose 6-phosphate <=> D-Fructose 6-phosphate  (cytosol)
   Genes: g.27062.CDS.2729

8. mannitol-1-phosphate 5-dehydrogenase, EC 1.1.1.17
   D-Mannitol 1-phosphate + NAD+ <=> D-Fructose 6-phosphate + H+ + NADH  (cytosol)
   Genes: g.27062.CDS.129 or g.27062.CDS.129

9. sorbitol-6-phosphate dehydrogenase, EC 1.1.1.140
   NAD+ + D-Sorbitol 6-phosphate <=> D-Fructose 6-phosphate + H+ + NADH  (cytosol)
   Genes: g.27062.CDS.3272 or g.27062.CDS.3272

10. Phosphomannomutase, EC 5.4.2.8
   D-Mannose 1-phosphate <=> D-Mannose 6-phosphate  (cytosol)
   Genes: g.27062.CDS.2634 or g.27062.CDS.2568

11. Mannose-1-Phosphate Guanylyltransferase (GDP), EC 2.7.7.22
   GDP + H+ + D-Mannose 1-phosphate => GDP-alpha-D-mannose(2-) + phosphate  (cytosol)
   Genes: (g.27062.CDS.2093 or g.27062.CDS.2821) or (g.27062.CDS.2821 or g.27062.CDS.2093)

12. GDP-D-Mannose Dehydratase, EC 4.2.1.47
   GDP-alpha-D-mannose(2-) => GDP-4-dehydro-6-deoxy-alpha-D-mannose(2-) + H2O  (cytosol)
   Genes: g.27062.CDS.2283

13. GDP-L-Fucose Synthase, EC 1.1.1.271
   GDP-4-dehydro-6-deoxy-alpha-D-mannose(2-) + H+ + NADPH => GDP-L-fucose(2-) + NADP+  (cytosol)
   Genes: g.27062.CDS.2285

14. L-rhamnose isomerase, EC 5.3.1.14
   L-Rhamnose <=> L-Rhamnulose  (cytosol)
   Genes: g.27062.CDS.4342 or g.27062.CDS.4342

15. rhamnulokinase, EC 2.7.1.5
   ATP + L-Rhamnulose => ADP + H+ + L-Rhamnulose 1-phosphate  (cytosol)
   Genes: g.27062.CDS.4266 or g.27062.CDS.66

16. D-Sorbitol Dehydrogenase (D-Fructose Producing), EC 1.1.1.14, 1.1.1.15
   NAD+ + D-glucitol => D-Fructose + H+ + NADH  (cytosol)
   Genes: g.27062.CDS.678

17. Hexokinase (D-Fructose:ATP), EC 2.7.1.1, 2.7.1.4
   ATP + D-Fructose => ADP + D-Fructose 6-phosphate + H+  (cytosol)
   Genes: g.27062.CDS.2718

18. Ketohexokinase, EC 2.7.1.3
   ATP + D-Fructose => ADP + D-Fructose 1-phosphate + H+  (cytosol)
   Genes: g.27062.CDS.293

19. xylose isomerase, EC 5.3.1.5
   D-glucose <=> D-Fructose  (cytosol)
   Genes: g.27062.CDS.35 or g.27062.CDS.708

Genes: g.27062.CDS.3529, g.27062.CDS.3089, g.27062.CDS.3195, g.27062.CDS.2285, g.27062.CDS.2283, g.27062.CDS.2718, g.27062.CDS.293, g.27062.CDS.129, g.27062.CDS.2093, g.27062.CDS.2821, g.27062.CDS.2729, g.27062.CDS.2634, g.27062.CDS.2568, g.27062.CDS.4342, g.27062.CDS.4266, g.27062.CDS.66, g.27062.CDS.678, g.27062.CDS.3272, g.27062.CDS.3647, g.27062.CDS.3426, g.27062.CDS.35, g.27062.CDS.708

Subsystem: Fructose and mannose metabolism